One subsystem of SRR9274708.asm1 (Gibbons-Lab/2021_microbiome_course_data), a genome-scale metabolic model of an organism or community that the file does not name: 13 reactions and 18 genes.
The model file names no subsystems; reactions are grouped by the subsystem or pathway that their identifiers have in BiGG, VMH, KEGG or MetaCyc, so a group may be only a fragment of its pathway.

reaction | equation | compartment | EC | gene rule | PMID
ATP synthase (four protons for one ATP) (periplasm) | ADP [cytosol] + 4 H+ [periplasm] + Phosphate [cytosol] ⇌ ATP [cytosol] + H2O [cytosol] + 3 H+ [cytosol] | several | 3.6.3.14 | (k141_33_124 and k141_33_128 and k141_33_130) or (k141_33_128 and k141_33_129 and k141_33_130) or (k141_33_124 and k141_33_128 and k141_33_129 and k141_33_130) | -
Calcium transport via ABC system | ATP [cytosol] + Calcium [extracellular space] + H2O [cytosol] → ADP [cytosol] + Calcium [cytosol] + H+ [cytosol] + Phosphate [cytosol] | several | 3.6.3.8 | k141_58_141 or k141_59_128 | -
Cytochrome oxidase bd (ubiquinol-8: 2 protons) | 2 H+ [cytosol] + 0.5 O2 [cytosol] + Ubiquinol-8 [cytosol] → H2O [cytosol] + 2 H+ [extracellular space] + Ubiquinone-8 [cytosol] | several | - | - | -
Cytochrome oxidase bd (menaquinol-8: 2 protons) (periplasm) | 2 H+ [cytosol] + Menaquinol 8 [cytosol] + 0.5 O2 [cytosol] → H2O [cytosol] + 2 H+ [periplasm] + Menaquinone 8 [cytosol] | several | - | k141_19_47 and k141_56_60 | -
NADH dehydrogenase (ubiquinone-8 ) | H+ + NADH + Ubiquinone-8 → NAD+ + Ubiquinol-8 | cytosol | - | k141_47_34 | -
NADPH Quinone Reductase (Ubiquinone-8) | H+ + NADPH + Ubiquinone-8 → NADP+ + Ubiquinol-8 | cytosol | - | k141_47_34 | -
NAD transhydrogenase | NAD+ + NADPH → NADH + NADP+ | cytosol | 1.6.1.1, 1.6.1.2, 1.6.1.3 | k141_48_78 or (k141_48_78 and k141_48_80) or (k141_48_78 and k141_48_79 and k141_48_80) | -
Polyphosphate kinase | ATP + Phosphate → ADP + Diphosphate | cytosol | - | k141_34_32 or k141_9_59 | -
Polyphosphate kinase | ATP + Diphosphate → ADP + Inorganic triphosphate | cytosol | - | k141_34_32 or k141_9_59 | -
Succinate dehyrdogenase | FADH2 + Ubiquinone-8 → FAD + Ubiquinol-8 | cytosol | - | k141_64_26 | -
Tetrathionate Dehydrogenase ubiquinone 8  periplasm | Ubiquinol-8 [cytosol] + Tetrathionate [periplasm] → 2 H+ [periplasm] + Ubiquinone-8 [cytosol] + 2 Thiosulfate [periplasm] | several | - | - | -
NAD(P) transhydrogenase (periplasm) | 2 H+ [periplasm] + NADH [cytosol] + NADP+ [cytosol] → 2 H+ [cytosol] + NAD+ [cytosol] + NADPH [cytosol] | several | 1.6.1.1 | k141_48_78 and k141_48_80 | -
Thioredoxin reductase (NADPH) | H+ + NADPH + Oxidized thioredoxin → NADP+ + Reduced thioredoxin | cytosol | 1.6.4.5, 1.8.1.9 | k141_40_56 or k141_59_66 or k141_59_99 or (k141_40_56 and k141_59_99) | -

Genes: k141_33_124, k141_33_128, k141_33_130, k141_33_129, k141_58_141, k141_59_128, k141_19_47, k141_56_60, k141_47_34, k141_48_78, k141_48_80, k141_48_79, k141_34_32, k141_9_59, k141_64_26, k141_40_56, k141_59_66, k141_59_99

Subsystem: Oxidative Phosphorylation